Metamycoplasmataceae_NWS_MAG_00010__testmultiplegenomes.RAST.fbamodel (TheMEMOLab/SalmonMicrobialGenomeAtlas_SMGA): Nicotinate and nicotinamide metabolism
Organism: an organism or community that the file does not name
7 reactions and 4 genes.
The model file names no subsystems; reactions are grouped by the subsystem or pathway that their identifiers have in BiGG, VMH, KEGG or MetaCyc, so a group may be only a fragment of its pathway.

reaction | equation | compartment | EC | gene rule | PMID
N-Ribosylnicotinamide:orthophosphate ribosyltransferase | Phosphate + N-Ribosylnicotinamide <-> H+ + Nicotinamide + Ribose 1-phosphate | cytosol_0 | 2.4.2.1 | Metamycoplasmataceae_NWS_MAG_00010__testmultiplegenomes.RAST.CDS.1230 | -
Nicotinate D-ribonucleoside:orthophosphate ribosyltransferase | Phosphate + Nicotinate D-ribonucleoside <-> H+ + Niacin + Ribose 1-phosphate | cytosol_0 | 2.4.2.1 | Metamycoplasmataceae_NWS_MAG_00010__testmultiplegenomes.RAST.CDS.1230 | -
nicotinic acid mononucleotide pyrophosphorylase | H2O + ATP + PRPP + Niacin -> ADP + Phosphate + PPi + H+ + Nicotinate ribonucleotide | cytosol_0 | 2.4.2.11, 6.3.4.21 | Metamycoplasmataceae_NWS_MAG_00010__testmultiplegenomes.RAST.CDS.378 | -
ATP:nicotinamide-nucleotide adenylyltransferase | ATP + Nicotinate ribonucleotide <-> PPi + Deamido-NAD | cytosol_0 | 2.7.7.1, 2.7.7.18 | Metamycoplasmataceae_NWS_MAG_00010__testmultiplegenomes.RAST.CDS.698 | -
deamido NAD plus ammonia ligase AMP forming | ATP + NH3 + Deamido-NAD -> NAD + PPi + AMP + 2 H+ | cytosol_0 | 6.3.1.5, 6.3.5.1 | Metamycoplasmataceae_NWS_MAG_00010__testmultiplegenomes.RAST.CDS.670 | -
Nicotinate D ribonucleotide diphosphate phosphoribosyltransferase | PPi + Nicotinate ribonucleotide <-> PRPP + Niacin | cytosol_0 | 2.4.2.11 | Metamycoplasmataceae_NWS_MAG_00010__testmultiplegenomes.RAST.CDS.378 | -
ATP:nicotinamide-nucleotide adenylyltransferase | ATP + Nicotinamide ribonucleotide -> NAD + PPi | cytosol_0 | 2.7.7.1, 2.7.7.18 | Metamycoplasmataceae_NWS_MAG_00010__testmultiplegenomes.RAST.CDS.698 | -